Cardiolipin Biosynthesis CL(a-13:0/i-18:0/i-14:0/a-25:0)[rac] (SMP0574531)

Organism: Bos taurus
Category: Metabolite Pathway / Metabolic
Propagated by homology from SMP0460571

Description
Cardiolipin (CL) is an important component of the inner mitochondrial membrane where it constitutes about 20% of the total lipid composition. It is essential for the optimal function of numerous enzymes that are involved in mitochondrial energy metabolism (Wikipedia). Cardiolipin biosynthesis occurs mainly in the mitochondria, but there also exists an alternative synthesis route for CDP-diacylglycerol that takes place in the endoplasmic reticulum. This second route may supplement this pathway. All membrane-localized enzymes are coloured dark green in the image. First, dihydroxyacetone phosphate (or glycerone phosphate) from glycolysis is used by the cytosolic enzyme glycerol-3-phosphate dehydrogenase [NAD(+)] to synthesize sn-glycerol 3-phosphate. Second, the mitochondrial outer membrane enzyme glycerol-3-phosphate acyltransferase esterifies an acyl-group to the sn-1 position of sn-glycerol 3-phosphate to form 1-acyl-sn-glycerol 3-phosphate (lysophosphatidic acid or LPA). Third, the enzyme 1-acyl-sn-glycerol-3-phosphate acyltransferase converts LPA into phosphatidic acid (PA or 1,2-diacyl-sn-glycerol 3-phosphate) by esterifying an acyl-group to the sn-2 position of the glycerol backbone. PA is then transferred to the inner mitochondrial membrane to continue cardiolipin synthesis. Fourth, magnesium-dependent phosphatidate cytidylyltransferase catalyzes the conversion of PA into CDP-diacylglycerol. Fifth, CDP-diacylglycerol--glycerol-3-phosphate 3-phosphatidyltransferase synthesizes phosphatidylglycerophosphate (PGP). Sixth, phosphatidylglycerophosphatase and protein-tyrosine phosphatase dephosphorylates PGP to form phosphatidylglycerol (PG). Last, cardiolipin synthase catalyzes the synthesis of cardiolipin by transferring a phosphatidyl group from a second CDP-diacylglycerol to PG. It requires a divalent metal cation cofactor.

References
PMID 16305752, PMID 16276094, PMID 19393038